A KEGG organism pathway
Organism: Runella rosea (Prokaryotes > Bacteria > Bacteroidota > Runella)
Genes are placed on KEGG's reference pathway by orthology. The organism may not use every step.

Reaction sequence 1:
(1) Pyruvate => (S)-2-Acetolactate. (S)-2-Acetolactate + CO2 <=> 2 Pyruvate (R00226, EC 2.2.1.6). Catalysed by acetolactate synthase I/II/III large subunit: ilvB (DR864_21690); acetolactate synthase I/III small subunit: ilvN (DR864_21695).
(2) (S)-2-Acetolactate <=> 3-Hydroxy-3-methyl-2-oxobutanoic acid (R05071, EC 1.1.1.86). Catalysed by ketol-acid reductoisomerase: ilvC (DR864_21710).
(3) 3-Hydroxy-3-methyl-2-oxobutanoic acid => (R)-2,3-Dihydroxy-3-methylbutanoate. (R)-2,3-Dihydroxy-3-methylbutanoate + NADP+ <=> 3-Hydroxy-3-methyl-2-oxobutanoic acid + NADPH + H+ (R04440, EC 1.1.1.86). Catalysed by ketol-acid reductoisomerase: ilvC.
* Alternative to steps 2-3: (S)-2-Acetolactate => (R)-2,3-Dihydroxy-3-methylbutanoate. (R)-2,3-Dihydroxy-3-methylbutanoate + NADP+ <=> (S)-2-Acetolactate + NADPH + H+ (R04439, EC 1.1.1.86). Catalysed by ketol-acid reductoisomerase: ilvC.
(4) (R)-2,3-Dihydroxy-3-methylbutanoate => 3-Methyl-2-oxobutanoic acid. (R)-2,3-Dihydroxy-3-methylbutanoate <=> 3-Methyl-2-oxobutanoic acid + H2O (R04441, EC 4.2.1.9). Catalysed by dihydroxy-acid dehydratase: ilvD (DR864_21685).
(5) 3-Methyl-2-oxobutanoic acid <=> L-Valine. L-Valine + 2-Oxoglutarate <=> 3-Methyl-2-oxobutanoic acid + L-Glutamate (R01214, EC 2.6.1.42). Catalysed by branched-chain amino acid aminotransferase: DR864_09975, DR864_19385.
(6) New starting compound: 2-Oxobutanoate => (S)-2-Aceto-2-hydroxybutanoate. Pyruvate + 2-Oxobutanoate <=> (S)-2-Aceto-2-hydroxybutanoate + CO2 (R08648, EC 2.2.1.6). Catalysed by acetolactate synthase I/II/III large subunit: ilvB; acetolactate synthase I/III small subunit: ilvN.
(7) (S)-2-Aceto-2-hydroxybutanoate <=> (R)-3-Hydroxy-3-methyl-2-oxopentanoate (R05069, EC 1.1.1.86). Catalysed by ketol-acid reductoisomerase: ilvC.
(8) (R)-3-Hydroxy-3-methyl-2-oxopentanoate => (R)-2,3-Dihydroxy-3-methylpentanoate. (R)-2,3-Dihydroxy-3-methylpentanoate + NADP+ <=> (R)-3-Hydroxy-3-methyl-2-oxopentanoate + NADPH + H+ (R05068, EC 1.1.1.86). Catalysed by ketol-acid reductoisomerase: ilvC.
(9) (R)-2,3-Dihydroxy-3-methylpentanoate => (S)-3-Methyl-2-oxopentanoic acid. (R)-2,3-Dihydroxy-3-methylpentanoate <=> (S)-3-Methyl-2-oxopentanoic acid + H2O (R05070, EC 4.2.1.9). Catalysed by dihydroxy-acid dehydratase: ilvD.
(10) (S)-3-Methyl-2-oxopentanoic acid <=> L-Isoleucine. L-Isoleucine + 2-Oxoglutarate <=> (S)-3-Methyl-2-oxopentanoic acid + L-Glutamate (R02199, EC 2.6.1.42). Catalysed by branched-chain amino acid aminotransferase: DR864_09975, DR864_19385.

Reaction sequence 2 (genes listed for only part of it):
(1) L-Aspartate => 4-Phospho-L-aspartate. ATP + L-Aspartate <=> ADP + 4-Phospho-L-aspartate (R00480, EC 2.7.2.4). Catalysed by aspartate kinase: DR864_14360; bifunctional aspartokinase / homoserine dehydrogenase 1: DR864_23440.
(2) 4-Phospho-L-aspartate => L-Aspartate 4-semialdehyde. L-Aspartate 4-semialdehyde + Orthophosphate + NADP+ <=> 4-Phospho-L-aspartate + NADPH + H+ (R02291, EC 1.2.1.11). Catalysed by aspartate-semialdehyde dehydrogenase: DR864_11730.
(3) L-Aspartate 4-semialdehyde => L-Homoserine. L-Homoserine + NAD+ <=> L-Aspartate 4-semialdehyde + NADH + H+ (R01773, EC 1.1.1.3). Catalysed by bifunctional aspartokinase / homoserine dehydrogenase 1: DR864_23440. Alternatively: L-Homoserine + NADP+ <=> L-Aspartate 4-semialdehyde + NADPH + H+ (R01775, EC 1.1.1.3). Catalysed by bifunctional aspartokinase / homoserine dehydrogenase 1: DR864_23440.
(4) L-Homoserine => O-Succinyl-L-homoserine. Succinyl-CoA + L-Homoserine <=> CoA + O-Succinyl-L-homoserine (R01777, EC 2.3.1.46). Catalysed by homoserine O-acetyltransferase/O-succinyltransferase: metX (DR864_27570).
(5) O-Succinyl-L-homoserine => L-Cystathionine. O-Succinyl-L-homoserine + L-Cysteine <=> L-Cystathionine + Succinate (R03260, EC 2.5.1.48). Catalysed by cystathionine gamma-synthase: DR864_04885.
(6) From the product of step 3: L-Homoserine => O-Phospho-L-homoserine. ATP + L-Homoserine <=> ADP + O-Phospho-L-homoserine (R01771, EC 2.7.1.39). Catalysed by homoserine kinase: DR864_10440.
(7) O-Phospho-L-homoserine => L-Cystathionine. Reaction R13363. No gene is listed for this step.
(8) L-Cystathionine => L-Homocysteine. L-Cystathionine + H2O <=> L-Homocysteine + Ammonia + Pyruvate (R01286, EC 4.4.1.13). Catalysed by cysteine-S-conjugate beta-lyase: DR864_04135.
(9) L-Homocysteine => L-Methionine. 5-Methyltetrahydrofolate + L-Homocysteine <=> Tetrahydrofolate + L-Methionine (R00946, EC 2.1.1.13). Catalysed by 5-methyltetrahydrofolate--homocysteine methyltransferase: DR864_27475. Alternatively: 5-Methyltetrahydropteroyltri-L-glutamate + L-Homocysteine <=> Tetrahydropteroyltri-L-glutamate + L-Methionine (R04405, EC 2.1.1.14). Catalysed by 5-methyltetrahydropteroyltriglutamate--homocysteine methyltransferase: DR864_04280, DR864_04600.

Reaction sequence 3:
(1) L-Aspartate => 4-Phospho-L-aspartate. Reaction R00480 (DR864_14360, DR864_23440), as in step 1 of reaction sequence 2.
(2) 4-Phospho-L-aspartate => L-Aspartate 4-semialdehyde. Reaction R02291 (DR864_11730), as in step 2 of reaction sequence 2.
(3) L-Aspartate 4-semialdehyde => (2S,4S)-4-Hydroxy-2,3,4,5-tetrahydrodipicolinate. L-Aspartate 4-semialdehyde + Pyruvate <=> (2S,4S)-4-Hydroxy-2,3,4,5-tetrahydrodipicolinate + H2O (R10147, EC 4.3.3.7). Catalysed by 4-hydroxy-tetrahydrodipicolinate synthase: DR864_10230, DR864_10920.
(4) (2S,4S)-4-Hydroxy-2,3,4,5-tetrahydrodipicolinate => 2,3,4,5-Tetrahydrodipicolinate. 2,3,4,5-Tetrahydrodipicolinate + NAD+ + H2O <=> (2S,4S)-4-Hydroxy-2,3,4,5-tetrahydrodipicolinate + NADH + H+ (R04198, EC 1.17.1.8). Catalysed by 4-hydroxy-tetrahydrodipicolinate reductase: dapB (DR864_25615). Alternatively: 2,3,4,5-Tetrahydrodipicolinate + NADP+ + H2O <=> (2S,4S)-4-Hydroxy-2,3,4,5-tetrahydrodipicolinate + NADPH + H+ (R04199, EC 1.17.1.8). Catalysed by 4-hydroxy-tetrahydrodipicolinate reductase: dapB.
(5) 2,3,4,5-Tetrahydrodipicolinate => LL-2,6-Diaminoheptanedioate. LL-2,6-Diaminoheptanedioate + 2-Oxoglutarate <=> 2,3,4,5-Tetrahydrodipicolinate + L-Glutamate + H2O (R07613, EC 2.6.1.83). Catalysed by LL-diaminopimelate aminotransferase: DR864_03755.
(6) LL-2,6-Diaminoheptanedioate <=> meso-2,6-Diaminoheptanedioate (R02735, EC 5.1.1.7). Catalysed by diaminopimelate epimerase: DR864_26740.
(7) meso-2,6-Diaminoheptanedioate => L-Lysine. meso-2,6-Diaminoheptanedioate <=> L-Lysine + CO2 (R00451, EC 4.1.1.20). Catalysed by diaminopimelate decarboxylase: lysA (DR864_25875).

Reaction sequence 4:
(1) 5-Phospho-alpha-D-ribose 1-diphosphate => 1-(5-Phospho-D-ribosyl)-ATP. 1-(5-Phospho-D-ribosyl)-ATP + Diphosphate <=> ATP + 5-Phospho-alpha-D-ribose 1-diphosphate (R01071, EC 2.4.2.17). Catalysed by ATP phosphoribosyltransferase: DR864_06705.
(2) 1-(5-Phospho-D-ribosyl)-ATP => Phosphoribosyl-AMP. 1-(5-Phospho-D-ribosyl)-ATP + H2O <=> Phosphoribosyl-AMP + Diphosphate (R04035, EC 3.6.1.31). Catalysed by phosphoribosyl-AMP cyclohydrolase / phosphoribosyl-ATP pyrophosphohydrolase: DR864_21225.
(3) Phosphoribosyl-AMP => 5-(5-Phospho-D-ribosylaminoformimino)-1-(5-phosphoribosyl)-imidazole-4-carboxamide. Phosphoribosyl-AMP + H2O <=> 5-(5-Phospho-D-ribosylaminoformimino)-1-(5-phosphoribosyl)-imidazole-4-carboxamide (R04037, EC 3.5.4.19). Catalysed by phosphoribosyl-AMP cyclohydrolase / phosphoribosyl-ATP pyrophosphohydrolase: DR864_21225.
(4) 5-(5-Phospho-D-ribosylaminoformimino)-1-(5-phosphoribosyl)-imidazole-4-carboxamide <=> N-(5'-Phospho-D-1'-ribulosylformimino)-5-amino-1-(5''-phospho-D-ribosyl)-4-imidazolecarboxamide (R04640, EC 5.3.1.16). Catalysed by phosphoribosylformimino-5-aminoimidazole carboxamide ribotide isomerase: hisA (DR864_19045).
(5) N-(5'-Phospho-D-1'-ribulosylformimino)-5-amino-1-(5''-phospho-D-ribosyl)-4-imidazolecarboxamide => D-erythro-1-(Imidazol-4-yl)glycerol 3-phosphate. N-(5'-Phospho-D-1'-ribulosylformimino)-5-amino-1-(5''-phospho-D-ribosyl)-4-imidazolecarboxamide + L-Glutamine <=> D-erythro-1-(Imidazol-4-yl)glycerol 3-phosphate + 1-(5'-Phosphoribosyl)-5-amino-4-imidazolecarboxamide + L-Glutamate (R04558, EC 4.3.2.10). Catalysed by imidazole glycerol-phosphate synthase subunit HisF: DR864_20285, DR864_23695; imidazole glycerol-phosphate synthase subunit HisH: hisH (DR864_18985), hisH (DR864_23690).
(6) D-erythro-1-(Imidazol-4-yl)glycerol 3-phosphate => 3-(Imidazol-4-yl)-2-oxopropyl phosphate. D-erythro-1-(Imidazol-4-yl)glycerol 3-phosphate <=> 3-(Imidazol-4-yl)-2-oxopropyl phosphate + H2O (R03457, EC 4.2.1.19). Catalysed by imidazoleglycerol-phosphate dehydratase / histidinol-phosphatase: DR864_25765.
(7) 3-(Imidazol-4-yl)-2-oxopropyl phosphate => L-Histidinol phosphate. L-Histidinol phosphate + 2-Oxoglutarate <=> 3-(Imidazol-4-yl)-2-oxopropyl phosphate + L-Glutamate (R03243, EC 2.6.1.9). Catalysed by histidinol-phosphate aminotransferase: DR864_05375, DR864_05390, hisC (DR864_06695).
(8) L-Histidinol phosphate => L-Histidinol. L-Histidinol phosphate + H2O <=> L-Histidinol + Orthophosphate (R03013, EC 3.1.3.15). Catalysed by imidazoleglycerol-phosphate dehydratase / histidinol-phosphatase: DR864_25765; histidinol-phosphatase (PHP family): DR864_20265.
(9) L-Histidinol => L-Histidinal. L-Histidinol + NAD+ <=> L-Histidinal + NADH + H+ (R03012, EC 1.1.1.23). Catalysed by histidinol dehydrogenase: hisD (DR864_06700).
(10) L-Histidinal => L-Histidine. L-Histidinal + H2O + NAD+ <=> L-Histidine + NADH + H+ (R01163, EC 1.1.1.23). Catalysed by histidinol dehydrogenase: hisD.

Reaction sequence 5:
(1) Chorismate => Anthranilate. Chorismate + Ammonia <=> Anthranilate + Pyruvate + H2O (R00985, EC 4.1.3.27). Catalysed by anthranilate synthase component I: DR864_19095; anthranilate synthase component II: DR864_13140. Alternatively: Chorismate + L-Glutamine <=> Anthranilate + Pyruvate + L-Glutamate (R00986, EC 4.1.3.27). Catalysed by anthranilate synthase component I: DR864_19095; anthranilate synthase component II: DR864_13140.
(2) Anthranilate => N-(5-Phospho-D-ribosyl)anthranilate. N-(5-Phospho-D-ribosyl)anthranilate + Diphosphate <=> Anthranilate + 5-Phospho-alpha-D-ribose 1-diphosphate (R01073, EC 2.4.2.18). Catalysed by anthranilate phosphoribosyltransferase: trpD (DR864_13155).
(3) N-(5-Phospho-D-ribosyl)anthranilate <=> 1-(2-Carboxyphenylamino)-1-deoxy-D-ribulose 5-phosphate (R03509, EC 5.3.1.24). Catalysed by phosphoribosylanthranilate isomerase: DR864_02315, DR864_13170.
(4) 1-(2-Carboxyphenylamino)-1-deoxy-D-ribulose 5-phosphate => Indoleglycerol phosphate. 1-(2-Carboxyphenylamino)-1-deoxy-D-ribulose 5-phosphate <=> Indoleglycerol phosphate + CO2 + H2O (R03508, EC 4.1.1.48). Catalysed by indole-3-glycerol phosphate synthase: DR864_13165.
(5) Indoleglycerol phosphate => L-Tryptophan. L-Serine + Indoleglycerol phosphate <=> L-Tryptophan + D-Glyceraldehyde 3-phosphate + H2O (R02722, EC 4.2.1.20). Catalysed by tryptophan synthase alpha chain: DR864_04215; tryptophan synthase beta chain: trpB (DR864_13175); tryptophan synthase beta chain: DR864_22955.

Reaction sequence 6:
(1) Glycerone phosphate <=> D-Glyceraldehyde 3-phosphate. D-Glyceraldehyde 3-phosphate <=> Glycerone phosphate (R01015, EC 5.3.1.1). Catalysed by triosephosphate isomerase (TIM): DR864_25900.
(2) D-Glyceraldehyde 3-phosphate <=> 3-Phospho-D-glyceroyl phosphate. D-Glyceraldehyde 3-phosphate + Orthophosphate + NAD+ <=> 3-Phospho-D-glyceroyl phosphate + NADH + H+ (R01061, EC 1.2.1.12). Catalysed by glyceraldehyde 3-phosphate dehydrogenase (phosphorylating): gap (DR864_03600).
(3) 3-Phospho-D-glyceroyl phosphate <=> 3-Phospho-D-glycerate. ATP + 3-Phospho-D-glycerate <=> ADP + 3-Phospho-D-glyceroyl phosphate (R01512, EC 2.7.2.3). Catalysed by phosphoglycerate kinase: pgk (DR864_19810).
(4) 3-Phospho-D-glycerate <=> 2-Phospho-D-glycerate. 2-Phospho-D-glycerate <=> 3-Phospho-D-glycerate (R01518, EC 5.4.2.12). Catalysed by 2,3-bisphosphoglycerate-independent phosphoglycerate mutase: DR864_03785.
(5) 2-Phospho-D-glycerate <=> Phosphoenolpyruvate. 2-Phospho-D-glycerate <=> Phosphoenolpyruvate + H2O (R00658, EC 4.2.1.11). Catalysed by enolase 1/2/3: DR864_03770.
(6) Phosphoenolpyruvate => Pyruvate. ATP + Pyruvate <=> ADP + Phosphoenolpyruvate (R00200, EC 2.7.1.40). Catalysed by pyruvate kinase: pyk (DR864_21675).

Reaction sequence 7:
(1) D-Fructose 6-phosphate + D-Glyceraldehyde 3-phosphate <=> D-Erythrose 4-phosphate + D-Xylulose 5-phosphate (R01067, EC 2.2.1.1). Catalysed by transketolase: DR864_01185, DR864_01200, DR864_07530, DR864_07550.
(2) D-Erythrose 4-phosphate + D-Fructose 6-phosphate <=> Sedoheptulose 7-phosphate + D-Glyceraldehyde 3-phosphate. Sedoheptulose 7-phosphate + D-Glyceraldehyde 3-phosphate <=> D-Erythrose 4-phosphate + D-Fructose 6-phosphate (R08575, EC 2.2.1.2). Catalysed by transaldolase: fsa (DR864_15235), DR864_24395.
(3) Sedoheptulose 7-phosphate + D-Glyceraldehyde 3-phosphate <=> D-Ribose 5-phosphate + D-Xylulose 5-phosphate (R01641, EC 2.2.1.1). Catalysed by transketolase: DR864_01185, DR864_01200, DR864_07530, DR864_07550.
(4) D-Xylulose 5-phosphate <=> D-Ribulose 5-phosphate. D-Ribulose 5-phosphate <=> D-Xylulose 5-phosphate (R01529, EC 5.1.3.1). Catalysed by ribulose-phosphate 3-epimerase: DR864_02900.
(5) D-Ribulose 5-phosphate <=> D-Ribose 5-phosphate. D-Ribose 5-phosphate <=> D-Ribulose 5-phosphate (R01056, EC 5.3.1.6). Catalysed by ribose 5-phosphate isomerase B: rpiB (DR864_05280).

Reaction sequence 8:
(1) Pyruvate => (R)-2-Methylmalate. Acetyl-CoA + Pyruvate + H2O <=> (R)-2-Methylmalate + CoA (R07399, EC 2.3.3.21). Catalysed by (R)-citramalate synthase: DR864_21740.
(2) (R)-2-Methylmalate => 2-Methylmaleate. (R)-2-Methylmalate <=> 2-Methylmaleate + H2O (R03896, EC 4.2.1.35). Catalysed by 3-isopropylmalate/(R)-2-methylmalate dehydratase large subunit: leuC (DR864_21730); 3-isopropylmalate/(R)-2-methylmalate dehydratase small subunit: leuD (DR864_21735).
(3) 2-Methylmaleate => D-erythro-3-Methylmalate. 2-Methylmaleate + H2O <=> D-erythro-3-Methylmalate (R03898, EC 4.2.1.35). Catalysed by 3-isopropylmalate/(R)-2-methylmalate dehydratase large subunit: leuC; 3-isopropylmalate/(R)-2-methylmalate dehydratase small subunit: leuD.
(4) D-erythro-3-Methylmalate => 2-Oxobutanoate. 2-Oxobutanoate + CO2 + NADH + H+ <=> D-erythro-3-Methylmalate + NAD+ (R00994, EC 1.1.1.85). Catalysed by 3-isopropylmalate dehydrogenase: leuB (DR864_21745).

Reaction sequence 9:
(1) Oxaloacetate + Acetyl-CoA => Citrate. Citrate + CoA <=> Acetyl-CoA + H2O + Oxaloacetate (R00351, EC 2.3.3.1). Catalysed by citrate synthase: gltA (DR864_25775).
(2) Citrate => Isocitrate. Citrate <=> cis-Aconitate + H2O (R01325, EC 4.2.1.3). Catalysed by aconitate hydratase A / 2-methylisocitrate dehydratase: DR864_05680. Then: Isocitrate <=> cis-Aconitate + H2O (R01900, EC 4.2.1.3). Catalysed by aconitate hydratase A / 2-methylisocitrate dehydratase: DR864_05680. Alternatively: Citrate <=> Isocitrate (R01324, EC 4.2.1.3). Catalysed by aconitate hydratase A / 2-methylisocitrate dehydratase: DR864_05680.
(3) Isocitrate => 2-Oxoglutarate. Isocitrate + NADP+ <=> Oxalosuccinate + NADPH + H+ (R01899, EC 1.1.1.42). Catalysed by isocitrate dehydrogenase: DR864_13775, DR864_14475. Then: Oxalosuccinate <=> 2-Oxoglutarate + CO2 (R00268, EC 1.1.1.42). Catalysed by isocitrate dehydrogenase: DR864_13775, DR864_14475. Alternatively: Isocitrate + NADP+ <=> 2-Oxoglutarate + CO2 + NADPH + H+ (R00267, EC 1.1.1.42). Catalysed by isocitrate dehydrogenase: DR864_13775, DR864_14475.

Reaction sequence 10:
(1) L-Glutamate => L-Glutamyl 5-phosphate. ATP + L-Glutamate <=> ADP + L-Glutamyl 5-phosphate (R00239, EC 2.7.2.11). Catalysed by glutamate 5-kinase: proB (DR864_12625).
(2) L-Glutamyl 5-phosphate => L-Glutamate 5-semialdehyde. L-Glutamate 5-semialdehyde + Orthophosphate + NADP+ <=> L-Glutamyl 5-phosphate + NADPH + H+ (R03313, EC 1.2.1.41). Catalysed by glutamate-5-semialdehyde dehydrogenase: DR864_13680.
(3) L-Glutamate 5-semialdehyde => (S)-1-Pyrroline-5-carboxylate. L-Glutamate 5-semialdehyde <=> (S)-1-Pyrroline-5-carboxylate + H2O (R03314). Non-enzymatic.
(4) (S)-1-Pyrroline-5-carboxylate => L-Proline. L-Proline + NADP+ <=> (S)-1-Pyrroline-5-carboxylate + NADPH + H+ (R01251, EC 1.5.1.2). Catalysed by pyrroline-5-carboxylate reductase: DR864_13730.

Reaction sequence 11 (genes listed for only part of it):
(1) L-Aspartate => 4-Phospho-L-aspartate. Reaction R00480 (DR864_14360, DR864_23440), as in step 1 of reaction sequence 2.
(2) 4-Phospho-L-aspartate => L-Aspartate 4-semialdehyde. Reaction R02291 (DR864_11730), as in step 2 of reaction sequence 2.
(3) L-Aspartate 4-semialdehyde => (2S,4S)-4-Hydroxy-2,3,4,5-tetrahydrodipicolinate. Reaction R10147 (DR864_10230, DR864_10920), as in step 3 of reaction sequence 3.
(4) (2S,4S)-4-Hydroxy-2,3,4,5-tetrahydrodipicolinate => 2,3,4,5-Tetrahydrodipicolinate. Reaction R04198 (dapB), as in step 4 of reaction sequence 3. Alternatively: Reaction R04199 (dapB), as in step 4 of reaction sequence 3.
(5) 2,3,4,5-Tetrahydrodipicolinate => N-Succinyl-2-L-amino-6-oxoheptanedioate. Succinyl-CoA + 2,3,4,5-Tetrahydrodipicolinate + H2O <=> CoA + N-Succinyl-2-L-amino-6-oxoheptanedioate (R04365, EC 2.3.1.117). Catalysed by 2,3,4,5-tetrahydropyridine-2,6-dicarboxylate N-succinyltransferase: DR864_03595.
(6) N-Succinyl-2-L-amino-6-oxoheptanedioate => N-Succinyl-LL-2,6-diaminoheptanedioate. N-Succinyl-LL-2,6-diaminoheptanedioate + 2-Oxoglutarate <=> N-Succinyl-2-L-amino-6-oxoheptanedioate + L-Glutamate (R04475, EC 2.6.1.17). Catalysed by acetylornithine/N-succinyldiaminopimelate aminotransferase: DR864_20700.
(7) N-Succinyl-LL-2,6-diaminoheptanedioate => LL-2,6-Diaminoheptanedioate. Reaction R02734. No gene is listed for this step.
(8) LL-2,6-Diaminoheptanedioate => meso-2,6-Diaminoheptanedioate. Reaction R02735 (DR864_26740), as in step 6 of reaction sequence 3.
(9) meso-2,6-Diaminoheptanedioate => L-Lysine. Reaction R00451 (lysA), as in step 7 of reaction sequence 3.

Reaction sequence 12 (genes listed for only part of it):
(1) L-Glutamate => N-Acetyl-L-glutamate. Reaction R00259. No gene is listed for this step.
(2) N-Acetyl-L-glutamate => N-Acetyl-L-glutamate 5-phosphate. ATP + N-Acetyl-L-glutamate <=> ADP + N-Acetyl-L-glutamate 5-phosphate (R02649, EC 2.7.2.8). Catalysed by acetylglutamate kinase: argB (DR864_16260).
(3) N-Acetyl-L-glutamate 5-phosphate => N-Acetyl-L-glutamate 5-semialdehyde. N-Acetyl-L-glutamate 5-semialdehyde + Orthophosphate + NADP+ <=> N-Acetyl-L-glutamate 5-phosphate + NADPH + H+ (R03443, EC 1.2.1.38). Catalysed by N-acetyl-gamma-glutamyl-phosphate reductase: DR864_04160.
(4) N-Acetyl-L-glutamate 5-semialdehyde => N-Acetylornithine. N-Acetylornithine + 2-Oxoglutarate <=> N-Acetyl-L-glutamate 5-semialdehyde + L-Glutamate (R02283, EC 2.6.1.11). Catalysed by acetylornithine/N-succinyldiaminopimelate aminotransferase: DR864_20700.
(5) N-Acetylornithine + Carbamoyl phosphate => N-Acetyl-L-citrulline. Reaction R07245. No gene is listed for this step.
(6) N-Acetyl-L-citrulline => L-Citrulline. N-Acetyl-L-citrulline + H2O <=> Acetate + L-Citrulline (R09107, EC 3.5.1.16). Catalysed by acetylornithine deacetylase: DR864_14300.
(7) L-Citrulline + L-Aspartate => N-(L-Arginino)succinate. ATP + L-Citrulline + L-Aspartate <=> AMP + Diphosphate + N-(L-Arginino)succinate (R01954, EC 6.3.4.5). Catalysed by argininosuccinate synthase: argG (DR864_24515).
(8) N-(L-Arginino)succinate => L-Arginine + Fumarate. N-(L-Arginino)succinate <=> Fumarate + L-Arginine (R01086, EC 4.3.2.1). Catalysed by argininosuccinate lyase: argH (DR864_18240).

Reaction sequence 13 (genes listed for only part of it):
(1) Phosphoenolpyruvate + D-Erythrose 4-phosphate => 2-Dehydro-3-deoxy-D-arabino-heptonate 7-phosphate. Reaction R01826. No gene is listed for this step.
(2) 2-Dehydro-3-deoxy-D-arabino-heptonate 7-phosphate => 3-Dehydroquinate. 2-Dehydro-3-deoxy-D-arabino-heptonate 7-phosphate <=> 3-Dehydroquinate + Orthophosphate (R03083, EC 4.2.3.4). Catalysed by 3-dehydroquinate synthase: aroB (DR864_03925), DR864_20680.
(3) 3-Dehydroquinate => 3-Dehydroshikimate. 3-Dehydroquinate <=> 3-Dehydroshikimate + H2O (R03084, EC 4.2.1.10). Catalysed by 3-dehydroquinate dehydratase II: aroQ (DR864_25560).
(4) 3-Dehydroshikimate => Shikimate. Reaction R02413. No gene is listed for this step.
(5) Shikimate => Shikimate 3-phosphate. ATP + Shikimate <=> ADP + Shikimate 3-phosphate (R02412, EC 2.7.1.71). Catalysed by shikimate kinase: DR864_26720.
(6) Shikimate 3-phosphate => 5-O-(1-Carboxyvinyl)-3-phosphoshikimate. Phosphoenolpyruvate + Shikimate 3-phosphate <=> Orthophosphate + 5-O-(1-Carboxyvinyl)-3-phosphoshikimate (R03460, EC 2.5.1.19). Catalysed by 3-phosphoshikimate 1-carboxyvinyltransferase: DR864_12575.
(7) 5-O-(1-Carboxyvinyl)-3-phosphoshikimate => Chorismate. 5-O-(1-Carboxyvinyl)-3-phosphoshikimate <=> Chorismate + Orthophosphate (R01714, EC 4.2.3.5). Catalysed by chorismate synthase: DR864_16045.

Reaction sequence 14:
(1) Chorismate <=> Prephenate (R01715, EC 5.4.99.5). Catalysed by chorismate mutase: DR864_18520; chorismate mutase / prephenate dehydratase: DR864_00780.
(2) Prephenate => Phenylpyruvate. Prephenate <=> Phenylpyruvate + H2O + CO2 (R01373, EC 4.2.1.51). Catalysed by chorismate mutase / prephenate dehydratase: DR864_00780.
(3) Phenylpyruvate => L-Phenylalanine. L-Phenylalanine + 2-Oxoglutarate <=> Phenylpyruvate + L-Glutamate (R00694, EC 2.6.1.1, 2.6.1.9). Catalysed by aspartate aminotransferase: DR864_00670; histidinol-phosphate aminotransferase: DR864_05375, DR864_05390, hisC.

Reaction sequence 15:
(1) Chorismate => Prephenate. Reaction R01715 (DR864_18520, DR864_00780), as in step 1 of reaction sequence 14.
(2) Prephenate => 3-(4-Hydroxyphenyl)pyruvate. Prephenate + NAD+ <=> 3-(4-Hydroxyphenyl)pyruvate + CO2 + NADH + H+ (R01728, EC 1.3.1.12). Catalysed by prephenate dehydrogenase: DR864_09840.
(3) 3-(4-Hydroxyphenyl)pyruvate => L-Tyrosine. L-Tyrosine + 2-Oxoglutarate <=> 3-(4-Hydroxyphenyl)pyruvate + L-Glutamate (R00734, EC 2.6.1.1, 2.6.1.9). Catalysed by aspartate aminotransferase: DR864_00670; histidinol-phosphate aminotransferase: DR864_05375, DR864_05390, hisC.

Reaction sequence 16 (genes listed for only part of it):
(1) 3-Phospho-D-glycerate <=> 3-Phosphonooxypyruvate. 3-Phospho-D-glycerate + NAD+ <=> 3-Phosphonooxypyruvate + NADH + H+ (R01513, EC 1.1.1.95). Catalysed by D-3-phosphoglycerate dehydrogenase / 2-oxoglutarate reductase: DR864_06345, DR864_25075.
(2) 3-Phosphonooxypyruvate <=> O-Phospho-L-serine. O-Phospho-L-serine + 2-Oxoglutarate <=> 3-Phosphonooxypyruvate + L-Glutamate (R04173, EC 2.6.1.52). Catalysed by phosphoserine aminotransferase: DR864_19365, DR864_25565.
(3) O-Phospho-L-serine => L-Serine. Reaction R00582. No gene is listed for this step.

Reaction sequence 17 (genes listed for only part of it):
(1) D-Ribulose 5-phosphate + Formaldehyde <=> D-arabino-Hex-3-ulose 6-phosphate. Reaction R05338. No gene is listed for this step.
(2) D-arabino-Hex-3-ulose 6-phosphate <=> D-Fructose 6-phosphate. Reaction R05339. No gene is listed for this step.
(3) D-Fructose 6-phosphate <=> D-Fructose 1,6-bisphosphate. ATP + D-Fructose 6-phosphate <=> ADP + D-Fructose 1,6-bisphosphate (R00756, EC 2.7.1.11). Catalysed by 6-phosphofructokinase 1: pfkA (DR864_24970); 6-phosphofructokinase 2: DR864_22175.
(4) D-Fructose 1,6-bisphosphate <=> D-Glyceraldehyde 3-phosphate. D-Fructose 1,6-bisphosphate <=> Glycerone phosphate + D-Glyceraldehyde 3-phosphate (R01068, EC 4.1.2.13). Catalysed by fructose-bisphosphate aldolase, class II: DR864_21615.

Further reactions:
* L-Threonine => 2-Oxobutanoate. L-Threonine <=> 2-Oxobutanoate + Ammonia (R00996, EC 4.3.1.19). Catalysed by threonine dehydratase: DR864_21715.
* L-Methionine => S-Adenosyl-L-methionine. Orthophosphate + Diphosphate + S-Adenosyl-L-methionine <=> ATP + L-Methionine + H2O (R00177, EC 2.5.1.6). Catalysed by S-adenosylmethionine synthetase: DR864_23780.
* S-Adenosyl-L-homocysteine => S-Ribosyl-L-homocysteine. S-Adenosyl-L-homocysteine + H2O <=> S-Ribosyl-L-homocysteine + Adenine (R00194, EC 3.2.2.9). Catalysed by adenosylhomocysteine nucleosidase: DR864_17440.
* N-Acetylornithine => L-Ornithine. N-Acetylornithine + H2O <=> Acetate + L-Ornithine (R00669, EC 3.5.1.16). Catalysed by acetylornithine deacetylase: DR864_14300.
* O-Phospho-L-homoserine => L-Threonine. O-Phospho-L-homoserine + H2O <=> L-Threonine + Orthophosphate (R01466, EC 4.2.3.1). Catalysed by threonine synthase: DR864_24460.
* L-Arogenate => L-Phenylalanine. L-Arogenate <=> L-Phenylalanine + H2O + CO2 (R00691, EC 4.2.1.51). Catalysed by chorismate mutase / prephenate dehydratase: DR864_00780.
* L-Serine => O-Acetyl-L-serine. L-Serine + Acetyl-CoA <=> O-Acetyl-L-serine + CoA (R00586, EC 2.3.1.30). Catalysed by serine O-acetyltransferase: DR864_03970.
* D-Ribose 5-phosphate => 5-Phospho-alpha-D-ribose 1-diphosphate. ATP + D-Ribose 5-phosphate <=> AMP + 5-Phospho-alpha-D-ribose 1-diphosphate (R01049, EC 2.7.6.1). Catalysed by ribose-phosphate pyrophosphokinase: DR864_04550.
* 3-Methyl-2-oxobutanoic acid => alpha-Isopropylmalate. alpha-Isopropylmalate + CoA <=> Acetyl-CoA + 3-Methyl-2-oxobutanoic acid + H2O (R01213, EC 2.3.3.13). Catalysed by 2-isopropylmalate synthase: DR864_22470.
* alpha-Isopropylmalate => (2R,3S)-3-Isopropylmalate. (2R,3S)-3-Isopropylmalate <=> alpha-Isopropylmalate (R10170, EC 4.2.1.33). Catalysed by 3-isopropylmalate/(R)-2-methylmalate dehydratase large subunit: leuC; 3-isopropylmalate/(R)-2-methylmalate dehydratase small subunit: leuD.
* (2R,3S)-3-Isopropylmalate => 4-Methyl-2-oxopentanoate. (2R,3S)-3-Isopropylmalate + NAD+ <=> 4-Methyl-2-oxopentanoate + CO2 + NADH + H+ (R10052, EC 1.1.1.85). Catalysed by 3-isopropylmalate dehydrogenase: leuB.
* L-Aspartate <=> Oxaloacetate. L-Aspartate + 2-Oxoglutarate <=> Oxaloacetate + L-Glutamate (R00355, EC 2.6.1.1). Catalysed by aspartate aminotransferase: DR864_00670.
* L-Aspartate => L-Asparagine. ATP + L-Aspartate + L-Glutamine + H2O <=> AMP + Diphosphate + L-Asparagine + L-Glutamate (R00578, EC 6.3.5.4). Catalysed by asparagine synthase (glutamine-hydrolysing): DR864_08400, DR864_10185, DR864_23655, DR864_25810, DR864_28840.
* L-Glutamate => L-Glutamine. ATP + L-Glutamate + Ammonia <=> ADP + Orthophosphate + L-Glutamine (R00253, EC 6.3.1.2). Catalysed by glutamine synthetase: DR864_02155, DR864_11485, DR864_18500.
* L-Glutamine => L-Glutamate. 2 L-Glutamate + NADP+ <=> L-Glutamine + 2-Oxoglutarate + NADPH + H+ (R00114, EC 1.4.1.13). Catalysed by glutamate synthase (NADPH) large chain: DR864_02880; glutamate synthase (NADPH) small chain: gltD (DR864_02875).
* L-Threonine <=> Glycine. L-Threonine <=> Glycine + Acetaldehyde (R00751, EC 4.1.2.48). Catalysed by threonine aldolase: DR864_12610.
* Glycine <=> L-Serine. 5,10-Methylenetetrahydrofolate + Glycine + H2O <=> Tetrahydrofolate + L-Serine (R00945, EC 2.1.2.1). Catalysed by glycine hydroxymethyltransferase: glyA (DR864_16360).
* L-Serine => Pyruvate. L-Serine <=> Pyruvate + Ammonia (R00220, EC 4.3.1.17, 4.3.1.19). Catalysed by L-serine dehydratase: DR864_22600; threonine dehydratase: DR864_21715.
* 2-Oxoglutarate <=> L-Glutamate. L-Alanine + 2-Oxoglutarate <=> Pyruvate + L-Glutamate (R00258, EC 2.6.1.2). Catalysed by alanine-synthesizing transaminase: DR864_05250.
* (S)-1-Pyrroline-5-carboxylate => L-Proline. L-Proline + NAD+ <=> (S)-1-Pyrroline-5-carboxylate + NADH + H+ (R01248, EC 1.5.1.2). Catalysed by pyrroline-5-carboxylate reductase: DR864_13730.
* L-Phenylalanine => L-Tyrosine. Tetrahydrobiopterin + L-Phenylalanine + Oxygen <=> Dihydrobiopterin + L-Tyrosine + H2O (R01795, EC 1.14.16.1). Catalysed by phenylalanine-4-hydroxylase: phhA (DR864_00630).
* O-Acetyl-L-serine => S-Sulfo-L-cysteine. O-Acetyl-L-serine + Thiosulfate <=> S-Sulfo-L-cysteine + Acetate (R03132, EC 2.5.1.144). Catalysed by S-sulfo-L-cysteine synthase (O-acetyl-L-serine-dependent): cysM (DR864_13220).
* L-Histidinol => L-Histidine. L-Histidinol + 2 NAD+ + H2O <=> L-Histidine + 2 NADH + 2 H+ (R01158, EC 1.1.1.23). Catalysed by histidinol dehydrogenase: hisD.
* L-Leucine <=> 4-Methyl-2-oxopentanoate. L-Leucine + 2-Oxoglutarate <=> 4-Methyl-2-oxopentanoate + L-Glutamate (R01090, EC 2.6.1.42). Catalysed by branched-chain amino acid aminotransferase: DR864_09975, DR864_19385.

Name of this pathway: Biosynthesis of amino acids - Runella rosea
KEGG pathway run01230
Class: Pathway map

This map presents a modular architecture of the biosynthesis pathways of twenty amino acids, which may be viewed as consisting of the core part and its extensions. The core part is the KEGG module for conversion of three-carbon compounds from glyceraldehyde-3P to pyruvate, together with the pathways around serine and glycine. This KEGG module is the most conserved one in the KEGG MODULE database and is found in almost all the completely sequenced genomes. The extensions are the pathways containing the reaction modules RM001, RM033, RM032, and RM002 for biosynthesis of branched-chain amino acids (left) and basic amino acids (bottom), and the pathways for biosynthesis of histidine and aromatic amino acids (top right). It is interesting to note that the so-called essential amino acids that cannot be synthesized in human and other organisms generally appear in these extensions. Furthermore, the bottom extension of basic amino acids appears to be most divergent containing multiple pathways for lysine biosynthesis and multiple gene sets for arginine biosynthesis.

Modules complete in this genome:
* Lysine biosynthesis, DAP aminotransferase pathway, aspartate => lysine (M00527)
* Valine/isoleucine biosynthesis, pyruvate => valine / 2-oxobutanoate => isoleucine (M00019)
* Tryptophan biosynthesis, chorismate => tryptophan (M00023)
* Histidine biosynthesis, PRPP => histidine (M00026)
* Citrate cycle, first carbon oxidation, oxaloacetate => 2-oxoglutarate (M00010)
* Glycolysis, core module involving three-carbon compounds (M00002)
* PRPP biosynthesis, ribose-5P => PRPP (M00005)
* Pentose phosphate pathway, non-oxidative phase, fructose-6P => ribose-5P (M00007)
* Proline biosynthesis, glutamate => proline (M00015)
* Methionine biosynthesis, aspartate => homoserine => methionine (M00017)
* Threonine biosynthesis, aspartate => homoserine => threonine (M00018)
* Isoleucine biosynthesis, pyruvate => 2-oxobutanoate (M00535)
* Isoleucine biosynthesis, threonine => 2-oxobutanoate => isoleucine (M00570)
* Leucine biosynthesis, 2-oxoisovalerate => 2-oxoisocaproate (M00432)
